Inorganic Ion Transport and Metabolism in Treponema vincentii F0403
Subsystem of EMBL GEMs Treponema vincentii F0403, a genome-scale metabolic model of Treponema vincentii F0403. It holds 13 reactions and 7 genes.
The model file names no subsystems; reactions are grouped by the subsystem or pathway that their identifiers have in BiGG, VMH, KEGG or MetaCyc, so a group may be only a fragment of its pathway.

1. Calcium / sodium antiporter (1:1)
   Calcium [cytosol] + Sodium [periplasm] <=> Sodium [cytosol] + Calcium [periplasm]
   Genes: HMPREF1222_RS04690 [WP_016518426_1]

2. Cadmium (+2) transport in via permease (no H+)
   Cadmium [periplasm] => Cadmium [cytosol]

3. Chloride transport out via proton antiport (2:1) (periplasm)
   H+ [cytosol] + 2 Chloride [periplasm] => 2 Chloride [cytosol] + H+ [periplasm]
   Genes: WP_016519134.1

4. Cobalt transport in via permease (no H+)
   Co2+ [periplasm] => Co2+ [cytosol]

5. Copper transport in via permease (no H+)
   Cu2+ [periplasm] => Cu2+ [cytosol]

6. Iron (II) transport via ABC system (periplasm)
   ATP [cytosol] + H2O [cytosol] + Fe2+ [periplasm] => ADP [cytosol] + Fe2+ [cytosol] + H+ [cytosol] + Phosphate [cytosol]
   Genes: HMPREF1222_RS02300 [WP_006187566_1]

7. Potassium transport in via proton symport (periplasm)
   H+ [periplasm] + Potassium [periplasm] => H+ [cytosol] + Potassium [cytosol]
   Genes: trkA [WP_016519189_1] or (trkA [WP_016519189_1] and HMPREF1222_RS09360 [WP_016519190_1])

8. Magnesium (Mg+2) ABC transporter (ubtake, periplasm), EC 3.6.3.2
   ATP [cytosol] + H2O [cytosol] + Magnesium [periplasm] => ADP [cytosol] + H+ [cytosol] + Magnesium [cytosol] + Phosphate [cytosol]
   Genes: mgtE [WP_006188398_1]

9. Nitrious oxide transport (diffusion)
   Nitrous oxide [periplasm] <=> Nitrous oxide [cytosol]
   Genes: none (spontaneous)

10. Ammonia reversible transport (periplasm)
   Ammonium [periplasm] <=> Ammonium [cytosol]
   Genes: none (spontaneous)

11. Nickle (Ni+2) transport out via proton antiport (periplasm)
   Nickel [cytosol] + H+ [periplasm] => H+ [cytosol] + Nickel [periplasm]

12. Sulfate transport in via proton symport (periplasm to cytoplasm)
   H+ [periplasm] + Sulfate [periplasm] => H+ [cytosol] + Sulfate [cytosol]

13. Zinc (Zn+2) ABC transporter, efflux (periplasm), EC 3.6.3.5
   ATP [cytosol] + H2O [cytosol] + Zinc [cytosol] => ADP [cytosol] + H+ [cytosol] + Phosphate [cytosol] + Zinc [periplasm]
   Genes: HMPREF1222_RS06580 [WP_016518740_1]

Genes: HMPREF1222_RS04690, WP_016519134.1, HMPREF1222_RS02300, trkA, HMPREF1222_RS09360, mgtE, HMPREF1222_RS06580